One subsystem of Model Exported from COBRA Toolbox (emilpaulitz/PCM), a genome-scale metabolic model of an organism or community that the file does not name: 17 reactions and 9 genes.

1. G1P adenylyltransferase, EC 2.7.7.27
   Adenosine 5-triphosphate + H+, proton + Glucose 1-phosphate + 0.208805 prot_G00118 + 0.227647 prot_G00555 → Diphosphate, Pyrophosphate + ADP-Glucose  (chloroplast)
   Genes: ATSus_1_1G14450 and ATSus_1_2G21360

2. starch synthase, EC 2.4.1.21
   H2O, water + ADP-Glucose + 0.0611186 prot_G00813 → Adenosine 5-diphosphate + H+, proton + Starch, X+1 glucose units  (chloroplast)
   Genes: ATSus_1_3G10200

3. G1P adenylyltransferase, EC 2.7.7.27
   Adenosine 5-triphosphate + H+, proton + Glucose 1-phosphate + 0.208805 prot_G00118 + 0.225373 prot_G01424 → Diphosphate, Pyrophosphate + ADP-Glucose  (chloroplast)
   Genes: ATSus_1_1G14450 and ATSus_1_5G26780

4. starch synthase, EC 2.4.1.21
   H2O, water + ADP-Glucose + 0.08253 prot_G01032 → Adenosine 5-diphosphate + H+, proton + Starch, X+1 glucose units  (chloroplast)
   Genes: ATSus_1_4G25500

5. G1P adenylyltransferase, EC 2.7.7.27
   Adenosine 5-triphosphate + H+, proton + Glucose 1-phosphate + 0.227647 prot_G00555 + 0.220574 prot_G01292 → Diphosphate, Pyrophosphate + ADP-Glucose  (chloroplast)
   Genes: ATSus_1_2G21360 and ATSus_1_5G47340

6. starch synthase, EC 2.4.1.21
   H2O, water + ADP-Glucose + 0.0503045 prot_G01468 → Adenosine 5-diphosphate + H+, proton + Starch, X+1 glucose units  (chloroplast)
   Genes: ATSus_1_5G31030

7. G1P adenylyltransferase, EC 2.7.7.27
   Adenosine 5-triphosphate + H+, proton + Glucose 1-phosphate + 0.220574 prot_G01292 + 0.225373 prot_G01424 → Diphosphate, Pyrophosphate + ADP-Glucose  (chloroplast)
   Genes: ATSus_1_5G26780 and ATSus_1_5G47340

8. starch synthase, EC 2.4.1.21
   ADP-Glucose + 0.0611186 prot_G00813 + Starch, X+1 glucose units → Adenosine 5-diphosphate + H+, proton + Starch, X+2 glucose units  (chloroplast)
   Genes: ATSus_1_3G10200

9. G1P adenylyltransferase, EC 2.7.7.27
   Adenosine 5-triphosphate + H+, proton + Glucose 1-phosphate + 0.208805 prot_G00118 + 0.268301 prot_P55230 → Diphosphate, Pyrophosphate + ADP-Glucose  (chloroplast)
   Genes: ATSus_1_1G14450 and At1g27680

10. starch synthase, EC 2.4.1.21
   ADP-Glucose + 0.08253 prot_G01032 + Starch, X+1 glucose units → Adenosine 5-diphosphate + H+, proton + Starch, X+2 glucose units  (chloroplast)
   Genes: ATSus_1_4G25500

11. G1P adenylyltransferase, EC 2.7.7.27
   Adenosine 5-triphosphate + H+, proton + Glucose 1-phosphate + 0.220574 prot_G01292 + 0.268301 prot_P55230 → Diphosphate, Pyrophosphate + ADP-Glucose  (chloroplast)
   Genes: ATSus_1_5G47340 and At1g27680

12. starch synthase, EC 2.4.1.21
   ADP-Glucose + 0.0503045 prot_G01468 + Starch, X+1 glucose units → Adenosine 5-diphosphate + H+, proton + Starch, X+2 glucose units  (chloroplast)
   Genes: ATSus_1_5G31030

13. starch synthase, EC 2.4.1.21
   ADP-Glucose + 0.0611186 prot_G00813 + Starch, X+2 glucose units → Adenosine 5-diphosphate + H+, proton + Starch, X+3 glucose units  (chloroplast)
   Genes: ATSus_1_3G10200

14. starch synthase, EC 2.4.1.21
   ADP-Glucose + 0.08253 prot_G01032 + Starch, X+2 glucose units → Adenosine 5-diphosphate + H+, proton + Starch, X+3 glucose units  (chloroplast)
   Genes: ATSus_1_4G25500

15. starch synthase, EC 2.4.1.21
   ADP-Glucose + 0.0503045 prot_G01468 + Starch, X+2 glucose units → Adenosine 5-diphosphate + H+, proton + Starch, X+3 glucose units  (chloroplast)
   Genes: ATSus_1_5G31030

16. Phosphoglucomutase, EC 5.4.2.2
   beta-D-glucose 6-phosphate + 0.0395638 prot_G01504 → Glucose 1-phosphate  (chloroplast)
   Genes: ATSus_1_5G50630

17. Phosphoglucomutase (reversible), EC 5.4.2.2
   Glucose 1-phosphate + 0.11664 prot_G01504 → beta-D-glucose 6-phosphate  (chloroplast)
   Genes: ATSus_1_5G50630

Genes: ATSus_1_1G14450, ATSus_1_2G21360, ATSus_1_5G26780, ATSus_1_5G47340, At1g27680, ATSus_1_5G50630, ATSus_1_3G10200, ATSus_1_4G25500, ATSus_1_5G31030

Subsystem: starch synthesis